Cardiolipin Biosynthesis CL(10:0/12:0/16:0/i-22:0) (SMP0176565, PW178257)

Organism: Homo sapiens
Category: Metabolic

Description:
Cardiolipin (CL) is an important component of the inner mitochondrial membrane where it constitutes about 20% of the total lipid composition. It is essential for the optimal function of numerous enzymes that are involved in mitochondrial energy metabolism (Wikipedia). Cardiolipin biosynthesis occurs mainly in the mitochondria, but there also exists an alternative synthesis route for CDP-diacylglycerol that takes place in the endoplasmic reticulum. This second route may supplement this pathway. All membrane-localized enzymes are coloured dark green in the image. First, dihydroxyacetone phosphate (or glycerone phosphate) from glycolysis is used by the cytosolic enzyme glycerol-3-phosphate dehydrogenase [NAD(+)] to synthesize sn-glycerol 3-phosphate. Second, the mitochondrial outer membrane enzyme glycerol-3-phosphate acyltransferase esterifies an acyl-group to the sn-1 position of sn-glycerol 3-phosphate to form 1-acyl-sn-glycerol 3-phosphate (lysophosphatidic acid or LPA). Third, the enzyme 1-acyl-sn-glycerol-3-phosphate acyltransferase converts LPA into phosphatidic acid (PA or 1,2-diacyl-sn-glycerol 3-phosphate) by esterifying an acyl-group to the sn-2 position of the glycerol backbone. PA is then transferred to the inner mitochondrial membrane to continue cardiolipin synthesis. Fourth, magnesium-dependent phosphatidate cytidylyltransferase catalyzes the conversion of PA into CDP-diacylglycerol. Fifth, CDP-diacylglycerol--glycerol-3-phosphate 3-phosphatidyltransferase synthesizes phosphatidylglycerophosphate (PGP). Sixth, phosphatidylglycerophosphatase and protein-tyrosine phosphatase dephosphorylates PGP to form phosphatidylglycerol (PG). Last, cardiolipin synthase catalyzes the synthesis of cardiolipin by transferring a phosphatidyl group from a second CDP-diacylglycerol to PG. It requires a divalent metal cation cofactor.

Reactions among these elements:
1. Dihydroxyacetone phosphate + NADH => Glycerol 3-phosphate + NAD; enzyme: Glycerol-3-phosphate dehydrogenase [NAD(+)], cytoplasmic (GPD1)
2. Decanoyl-CoA + Glycerol 3-phosphate => Coenzyme A + LysoPA(10:0/0:0); enzyme: Glycerol-3-phosphate acyltransferase (GPAM), glycerol-3-phosphate acyltransferase
3. LysoPA(10:0/0:0) + Lauroyl-CoA => Coenzyme A + PA(10:0/12:0); enzyme: 1-Acyl-sn-glycerol-3-phosphate acyltransferase epsilon

Proteins:
Glycerol-3-phosphate dehydrogenase [NAD(+)], cytoplasmic (GPD1, P21695); 1-Acyl-sn-glycerol-3-phosphate acyltransferase epsilon (AGPAT5, Q9NUQ2); Phosphatidate cytidylyltransferase 2 (CDS2, O95674); CDP-diacylglycerol--glycerol-3-phosphate 3-phosphatidyltransferase, mitochondrial (PGS1, Q32NB8); Phosphatidylglycerophosphatase and protein-tyrosine phosphatase 1 (PTPMT1, Q8WUK0); Cardiolipin synthase (CRLS1, Q9UJA2); Glycerol-3-phosphate acyltransferase

Genes in the diagram:
GPAM

Metabolites:
CDP-DG(10:0/12:0); Coenzyme A; Cytidine monophosphate; Cytidine triphosphate; Decanoyl-CoA; Dihydroxyacetone phosphate; Glycerol 3-phosphate; Hydrogen Ion; Lauroyl-CoA; LysoPA(10:0/0:0); NAD; NADH; PA(10:0/12:0); PG(16:0/16:0); PGP(10:0/12:0); Phosphate; Pyrophosphate; Water

References:
PMID 16678169, PMID 21173190, PMID 22409430, PMID 16460752, PMID 24549054, PMID 7772607, PMID 14702039, PMID 17974005